One subsystem of nanno_CCMP537_no_underscores (svooss/iSO1949_N_oceanica-GEM), a genome-scale metabolic model of an organism or community that the file does not name: 28 reactions and 27 genes.

1. alanine---glyoxylate aminotransferase
   L-Alanine + Glyoxylate => Glycine + Pyruvate  (mitochondrion)
   Genes: NSV4U001947.m.17558 or NSV4U007648.m.25882

2. glycine hydroxymethyltransferase
   Glycine + H2O + 5,10-Methylenetetrahydrofolate <=> L-Serine + 5,6,7,8-Tetrahydrofolate  (mitochondrion)
   Genes: NSV4U003831.m.20597 or evm.model.NODE_11837_length_92417_cov_28.714565.3 or evm.model.NODE_21776_length_102605_cov_24.467833.18

3. glycine dehydrogenase (decarboxylating), EC 1.4.4.2
   Glycine + Lipoylprotein => S-Aminomethyldihydrolipoylprotein + CO2  (mitochondrion)
   Genes: NSV4U000378.m.14618 and evm.model.NODE_25774_length_6797_cov_47.305721.1

4. glycine---tRNA ligase, mitochondria, EC 6.1.1.14
   ATP + Glycine + tRNA(Gly) => AMP + Glycyl-tRNA(Gly) + H+ + Diphosphate  (mitochondrion)
   Genes: evm.model.NODE_3936_length_12919_cov_35.561268.2

5. alanine---glyoxylate aminotransferase, glyoxysome
   L-Alanine + Glyoxylate => Glycine + Pyruvate  (peroxisome)
   Genes: NSV4U001947.m.17558 or NSV4U007648.m.25882

6. Acetyl-CoA:glycine C-acetyltransferase, EC 2.3.1.29, 2.3.1.37
   Acetyl-CoA + Glycine <=> L-2-Amino-3-oxobutanoic acid + CoA + H+  (peroxisome)
   Genes: evm.model.NODE_5275_length_4650_cov_27.549677.1

7. L-2-amino-3-oxobutanoate decarboxylation (spontaneous), EC 1.1.1.381
   L-2-Amino-3-oxobutanoic acid + H+ => Aminoacetone + CO2  (peroxisome)

8. dihydrolipoyl dehydrogenase
   Dihydrolipolprotein + NAD+ => H+ + Lipoylprotein + NADH  (mitochondrion)
   Genes: evm.model.NODE_16842_length_36323_cov_29.804449.13

9. glycerate dehydrogenase, mitochondrial, EC 4.2.1.30
   H+ + Hydroxypyruvate + NADH => (R)-Glycerate + NAD+  (mitochondrion)
   Genes: NSV4U004121.m.21028

10. D-Glycerate:NADP+ 2-oxidoreductase
   (R)-Glycerate + NADP+ <=> H+ + Hydroxypyruvate + NADPH  (cytoplasm)
   Genes: NSV4U004121.m.21028

11. serine---pyruvate transaminase
   Pyruvate + L-Serine <=> L-Alanine + Hydroxypyruvate  (cytoplasm)

12. glycine transaminase, EC 2.6.1.4, 2.6.1.44
   L-Glutamate + Glyoxylate => 2-Oxoglutarate + Glycine  (mitochondrion)
   Genes: evm.model.NODE_11475_length_219056_cov_29.175604.10

13. glycine---tRNA ligase
   ATP + Glycine + tRNA(Gly) => AMP + Glycyl-tRNA(Gly) + Diphosphate  (cytoplasm)
   Genes: evm.model.NODE_3936_length_12919_cov_35.561268.2

14. Phosphoglycolate phosphatase, chloroplast, EC 3.1.3.18
   2-Phosphoglycolate + H2O => Glycolate + Phosphate  (H)
   Genes: evm.model.NODE_965_length_19984_cov_39.022667.4

15. phosphoglycerate dehydrogenase, EC 1.1.1.95
   3-Phospho-D-glycerate + NAD+ => 3-Phosphohydroxypyruvate + H+ + NADH  (H)
   Genes: evm.model.NODE_7282_length_48863_cov_35.137630.5

16. phosphoserine aminotransferase, EC 2.6.1.52
   3-Phosphohydroxypyruvate + L-Glutamate => 2-Oxoglutarate + O-Phospho-L-serine  (H)
   Genes: evm.model.NODE_7282_length_48863_cov_35.137630.5

17. aspartate aminotransferase, chloroplast, EC 2.6.1.1
   2-Oxoglutarate + L-Aspartate <=> L-Glutamate + Oxaloacetate  (H)
   Genes: NSV4U004634.m.21771

18. phosphoserine phosphatase, EC 3.1.3.3
   H2O + O-Phospho-L-serine => Phosphate + L-Serine  (H)
   Genes: NSV4U007323.m.25471

19. serine---tRNA ligase
   ATP + L-Serine + tRNA(Ser) => AMP + Diphosphate + L-Seryl-tRNA(Ser)  (cytoplasm)
   Genes: evm.model.NODE_1707_length_42609_cov_28.435213.13

20. threonine aldolase, EC 4.1.2.48, 4.1.2.5
   L-Threonine <=> Acetaldehyde + Glycine  (H)
   Genes: NSV4U004020.m.20872

21. threonine ammonia-lyase (serine), EC 4.3.1.15, 4.3.1.17, 4.3.1.19
   Ammonium + Pyruvate => L-Serine  (H)
   Genes: NSV4U002958.m.19227

22. threonine---tRNA ligase
   ATP + L-Threonine + tRNA(Thr) => AMP + Diphosphate + L-Threonyl-tRNA(Thr)  (cytoplasm)
   Genes: evm.model.NODE_11607_length_184900_cov_29.551151.32 or evm.model.NODE_674_length_7480_cov_30.986631.3

23. threonine---tRNA ligase, mitochondria
   ATP + L-Threonine + tRNA(Thr) => AMP + H+ + Diphosphate + L-Threonyl-tRNA(Thr)  (mitochondrion)
   Genes: evm.model.NODE_11607_length_184900_cov_29.551151.32

24. aspartate kinase, EC 2.7.2.4
   L-Aspartate + ATP => 4-Phospho-L-aspartate + ADP  (H)
   Genes: NSV4U002734.m.18856 or evm.model.NODE_14507_length_122425_cov_25.969965.30

25. aspartate-semialdehyde dehydrogenase, EC 1.2.1.11
   4-Phospho-L-aspartate + H+ + NADPH => L-Aspartate 4-semialdehyde + NADP+ + Phosphate  (H)
   Genes: NSV4U006265.m.24080

26. homoserine dehydrogenase, EC 1.1.1.3
   L-Aspartate 4-semialdehyde + H+ + NADPH => L-Homoserine + NADP+  (H)
   Genes: evm.model.NODE_14507_length_122425_cov_25.969965.30 or evm.model.NODE_2458_length_54106_cov_37.881863.2

27. homoserine kinase, EC 2.7.1.39
   ATP + L-Homoserine => ADP + H+ + O-Phospho-L-homoserine  (H)
   Genes: NSV4U003767.m.20479

28. dihydrolipoamide dehydrogenase (E3), chloroplast, EC 1.8.1, 1.8.1.4
   Dihydrolipoamide + NAD+ <=> H+ + Lipoamide + NADH  (H)
   Genes: evm.model.NODE_5111_length_67305_cov_25.220356.2

Genes: NSV4U001947.m.17558, NSV4U007648.m.25882, NSV4U004634.m.21771, evm.model.NODE_16842_length_36323_cov_29.804449.13, NSV4U003831.m.20597, evm.model.NODE_11837_length_92417_cov_28.714565.3, evm.model.NODE_21776_length_102605_cov_24.467833.18, evm.model.NODE_5275_length_4650_cov_27.549677.1, NSV4U004121.m.21028, NSV4U000378.m.14618, evm.model.NODE_25774_length_6797_cov_47.305721.1, evm.model.NODE_11475_length_219056_cov_29.175604.10, evm.model.NODE_3936_length_12919_cov_35.561268.2, NSV4U003767.m.20479, evm.model.NODE_965_length_19984_cov_39.022667.4, evm.model.NODE_7282_length_48863_cov_35.137630.5, NSV4U007323.m.25471, evm.model.NODE_1707_length_42609_cov_28.435213.13, NSV4U004020.m.20872, NSV4U002958.m.19227, evm.model.NODE_11607_length_184900_cov_29.551151.32, evm.model.NODE_674_length_7480_cov_30.986631.3, NSV4U006265.m.24080, NSV4U002734.m.18856, evm.model.NODE_14507_length_122425_cov_25.969965.30, evm.model.NODE_2458_length_54106_cov_37.881863.2, evm.model.NODE_5111_length_67305_cov_25.220356.2

Subsystem: Glycine, serine and threonine metabolism